Pathway: Microbial metabolism in diverse environments - Saccharolobus islandicus LAL14/1 (part 1 of 2)
KEGG pathway sic01120
Organism: Saccharolobus islandicus LAL14/1 (Prokaryotes > Archaea > Thermoproteota > Saccharolobus)
Genes are placed on KEGG's reference pathway by orthology. The organism may not use every step.
Class: Pathway map

Hydroxypropionate-hydroxybutylate cycle (module M00375, complete in this genome):
Step 1: Acetyl-CoA <=> Malonyl-CoA. ATP + Acetyl-CoA + HCO3- <=> ADP + Orthophosphate + Malonyl-CoA (R00742, EC 6.4.1.2). Catalysed by acetyl-CoA/propionyl-CoA carboxylase: SiL_0246; acetyl-CoA/propionyl-CoA carboxylase: SiL_0244; biotin carboxyl carrier protein: SiL_0245.
Step 2: Malonyl-CoA <=> 3-Oxopropanoate. 3-Oxopropanoate + CoA + NADP+ <=> Malonyl-CoA + NADPH + H+ (R00740, EC 1.2.1.75). Catalysed by malonyl-CoA/succinyl-CoA reductase (NADPH): SiL_2637.
Step 3: 3-Oxopropanoate <=> 3-Hydroxypropanoate. 3-Hydroxypropanoate + NADP+ <=> 3-Oxopropanoate + NADPH + H+ (R09289, EC 1.1.1.298). Catalysed by 3-hydroxypropionate dehydrogenase (NADP+): SiL_1369.
Step 4: 3-Hydroxypropanoate <=> 3-Hydroxypropionyl-CoA. 3-Hydroxypropionyl-CoA + Diphosphate + AMP <=> 3-Hydroxypropanoate + CoA + ATP (R09286, EC 6.2.1.36). Catalysed by 3-hydroxypropionyl-coenzyme A synthetase: SiL_2010.
Step 5: 3-Hydroxypropionyl-CoA <=> Propenoyl-CoA. 3-Hydroxypropionyl-CoA <=> Propenoyl-CoA + H2O (R03045, EC 4.2.1.116, 4.2.1.17). Catalysed by enoyl-CoA hydratase: SiL_2529; 3-hydroxypropionyl-coenzyme A dehydratase: SiL_1361.
Step 6: Propenoyl-CoA <=> Propanoyl-CoA. Propanoyl-CoA + NADP+ <=> Propenoyl-CoA + NADPH + H+ (R00919, EC 1.3.1.84). Catalysed by acryloyl-coenzyme A reductase: SiL_0277, SiL_1236.
Step 7: Propanoyl-CoA <=> (S)-Methylmalonyl-CoA. ATP + Propanoyl-CoA + HCO3- <=> ADP + Orthophosphate + (S)-Methylmalonyl-CoA (R01859, EC 6.4.1.3). Catalysed by acetyl-CoA/propionyl-CoA carboxylase: SiL_0246; acetyl-CoA/propionyl-CoA carboxylase: SiL_0244; biotin carboxyl carrier protein: SiL_0245.
Step 8: (S)-Methylmalonyl-CoA <=> (R)-Methylmalonyl-CoA. (R)-Methylmalonyl-CoA <=> (S)-Methylmalonyl-CoA (R02765, EC 5.1.99.1). Catalysed by methylmalonyl-CoA/ethylmalonyl-CoA epimerase: SiL_0209.
Step 9: (R)-Methylmalonyl-CoA <=> Succinyl-CoA (R00833, EC 5.4.99.2). Catalysed by methylmalonyl-CoA mutase, N-terminal domain: SiL_0208; methylmalonyl-CoA mutase, C-terminal domain: SiL_0075.
Step 10: Succinyl-CoA <=> Succinate semialdehyde. Succinyl-CoA + NADPH + H+ <=> Succinate semialdehyde + NADP+ + CoA (R09280, EC 1.2.1.76). Catalysed by malonyl-CoA/succinyl-CoA reductase (NADPH): SiL_2637; succinyl-CoA reductase: SiL_0776.
Step 11: Succinate semialdehyde <=> 4-Hydroxybutanoic acid. 4-Hydroxybutanoic acid + NADP+ <=> Succinate semialdehyde + H+ + NADPH (R09281, EC 1.1.1.-). Catalysed by succinate semialdehyde reductase (NADPH): SiL_1519.
Step 12: 4-Hydroxybutanoic acid <=> 4-Hydroxybutyryl-CoA. 4-Hydroxybutanoic acid + ATP + CoA <=> 4-Hydroxybutyryl-CoA + AMP + Diphosphate (R09279, EC 6.2.1.40). Catalysed by 4-hydroxybutyrate---CoA ligase (AMP-forming): SiL_0542.
Step 13: 4-Hydroxybutyryl-CoA <=> Crotonoyl-CoA. 4-Hydroxybutyryl-CoA <=> Crotonoyl-CoA + H2O (R10782, EC 4.2.1.120). Catalysed by 4-hydroxybutyryl-CoA dehydratase / vinylacetyl-CoA-Delta-isomerase: SiL_0284, SiL_2419.
Step 14: Crotonoyl-CoA <=> (S)-3-Hydroxybutanoyl-CoA. (S)-3-Hydroxybutanoyl-CoA <=> Crotonoyl-CoA + H2O (R03026, EC 4.2.1.17). Catalysed by enoyl-CoA hydratase: SiL_2529; enoyl-CoA hydratase / 3-hydroxyacyl-CoA dehydrogenase: SiL_0292, SiL_2207, SiL_2287.
Step 15: (S)-3-Hydroxybutanoyl-CoA <=> Acetoacetyl-CoA. (S)-3-Hydroxybutanoyl-CoA + NAD+ <=> Acetoacetyl-CoA + NADH + H+ (R01975, EC 1.1.1.35). Catalysed by enoyl-CoA hydratase / 3-hydroxyacyl-CoA dehydrogenase: SiL_0292, SiL_2207, SiL_2287.
Step 16: Acetoacetyl-CoA <=> Acetyl-CoA. 2 Acetyl-CoA <=> CoA + Acetoacetyl-CoA (R00238, EC 2.3.1.16, 2.3.1.9). Catalysed by acetyl-CoA C-acetyltransferase: SiL_0166, SiL_0749, SiL_0750, SiL_1463, SiL_2285, SiL_2456, SiL_2528; acetyl-CoA acyltransferase: SiL_0278.

Non-phosphorylative Entner-Doudoroff pathway, gluconate/galactonate => glycerate (module M00309, complete in this genome):
Step 1: D-Gluconic acid <=> 2-Dehydro-3-deoxy-D-gluconate. D-Gluconic acid <=> 2-Dehydro-3-deoxy-D-gluconate + H2O (R01538, EC 4.2.1.140). Catalysed by gluconate/galactonate dehydratase: SiL_2014, SiL_2491.
Step 2: 2-Dehydro-3-deoxy-D-gluconate <=> D-Glyceraldehyde + Pyruvate (R08570, EC 4.1.2.55). Catalysed by 2-dehydro-3-deoxy-phosphogluconate/2-dehydro-3-deoxy-6-phosphogalactonate aldolase: SiL_2015.
Step 3: New starting compound: D-Galactonate <=> 2-Dehydro-3-deoxy-D-galactonate. D-Galactonate <=> 2-Dehydro-3-deoxy-D-galactonate + H2O (R03033, EC 4.2.1.140). Catalysed by gluconate/galactonate dehydratase: SiL_2014, SiL_2491.
Step 4: 2-Dehydro-3-deoxy-D-galactonate <=> D-Glyceraldehyde + Pyruvate. 2-Dehydro-3-deoxy-D-galactonate <=> Pyruvate + D-Glyceraldehyde (R10616, EC 4.1.2.55). Catalysed by 2-dehydro-3-deoxy-phosphogluconate/2-dehydro-3-deoxy-6-phosphogalactonate aldolase: SiL_2015.
Step 5: D-Glyceraldehyde <=> D-Glycerate. D-Glyceraldehyde + H2O + Acceptor <=> D-Glycerate + Reduced acceptor (R10324, EC 1.2.99.8). Catalysed by glyceraldehyde dehydrogenase large subunit: SiL_2514; glyceraldehyde dehydrogenase medium subunit: SiL_2516; glyceraldehyde dehydrogenase small subunit: SiL_2515.

Pentose phosphate pathway, archaea, fructose-6P => ribose-5P (module M00580, complete in this genome):
Step 1: D-Fructose 6-phosphate <=> D-arabino-Hex-3-ulose 6-phosphate. D-arabino-Hex-3-ulose 6-phosphate <=> D-Fructose 6-phosphate (R05339, EC 5.3.1.27). Catalysed by 6-phospho-3-hexuloisomerase: SiL_1840.
Step 2: D-arabino-Hex-3-ulose 6-phosphate <=> D-Ribulose 5-phosphate. D-Ribulose 5-phosphate + Formaldehyde <=> D-arabino-Hex-3-ulose 6-phosphate (R05338, EC 4.1.2.43). Catalysed by 3-hexulose-6-phosphate synthase: SiL_1785.
Step 3: D-Ribulose 5-phosphate <=> D-Ribose 5-phosphate. D-Ribose 5-phosphate <=> D-Ribulose 5-phosphate (R01056, EC 5.3.1.6). Catalysed by ribose 5-phosphate isomerase A: SiL_1104.

CAM (Crassulacean acid metabolism), dark (module M00168, complete in this genome):
Step 1: Phosphoenolpyruvate + CO2 <=> Oxaloacetate. Orthophosphate + Oxaloacetate <=> H2O + Phosphoenolpyruvate + CO2 (R00345, EC 4.1.1.31). Catalysed by phosphoenolpyruvate carboxylase: SiL_0068.
Step 2: Oxaloacetate <=> (S)-Malate. (S)-Malate + NAD+ <=> Oxaloacetate + NADH + H+ (R00342, EC 1.1.1.37). Catalysed by malate dehydrogenase: SiL_2571.

Dicarboxylate-hydroxybutyrate cycle (module M00374, partly present):
Step 1: Acetyl-CoA <=> Pyruvate. 2 Reduced ferredoxin + Acetyl-CoA + CO2 + 2 H+ <=> 2 Oxidized ferredoxin + Pyruvate + CoA (R01196, EC 1.2.7.1, 1.2.7.11). Catalysed by pyruvate ferredoxin oxidoreductase alpha subunit: SiL_0324, SiL_2402; pyruvate ferredoxin oxidoreductase beta subunit: SiL_0323, SiL_0351, SiL_2403; pyruvate ferredoxin oxidoreductase delta subunit: SiL_0325, SiL_0353, SiL_2401; pyruvate ferredoxin oxidoreductase gamma subunit: SiL_0354, SiL_2400; 2-oxoglutarate/2-oxoacid ferredoxin oxidoreductase subunit alpha: SiL_2331; 2-oxoglutarate/2-oxoacid ferredoxin oxidoreductase subunit beta: SiL_2330.
Step 2: Pyruvate <=> Phosphoenolpyruvate. ATP + Pyruvate + H2O <=> AMP + Phosphoenolpyruvate + Orthophosphate (R00199, EC 2.7.9.2). Catalysed by pyruvate, water dikinase: SiL_1194.
Step 3: Phosphoenolpyruvate <=> Oxaloacetate. Reaction R00345 (SiL_0068), as in step 1 of module M00168.
Step 4: Oxaloacetate <=> (S)-Malate. Reaction R00342 (SiL_2571), as in step 2 of module M00168.
Step 5: (S)-Malate <=> Fumarate. (S)-Malate <=> Fumarate + H2O (R01082, EC 4.2.1.2). Catalysed by fumarate hydratase, class II: SiL_1029.
Step 6: Fumarate <=> Succinate. Quinone + Succinate <=> Hydroquinone + Fumarate (R02164, EC 1.3.5.1). Catalysed by succinate dehydrogenase flavoprotein subunit: SiL_0146; succinate dehydrogenase iron-sulfur subunit: SiL_0147; succinate dehydrogenase cytochrome b subunit: SiL_0148; succinate dehydrogenase subunit D: SiL_0149.
Step 7: Succinate <=> Succinyl-CoA. ATP + Succinate + CoA <=> ADP + Orthophosphate + Succinyl-CoA (R00405, EC 6.2.1.5). Catalysed by succinyl-CoA synthetase alpha subunit: SiL_0265; succinyl-CoA synthetase beta subunit: SiL_0266.
Step 8: Succinyl-CoA <=> Succinate semialdehyde. Reaction R09280 (SiL_2637, SiL_0776), as in step 10 of module M00375.
Step 9: Succinate semialdehyde <=> 4-Hydroxybutanoic acid. Reaction R09281 (SiL_1519), as in step 11 of module M00375.
Step 10: 4-Hydroxybutanoic acid <=> 4-Hydroxybutyryl-CoA. Reaction R09279 (SiL_0542), as in step 12 of module M00375.
Step 11: 4-Hydroxybutyryl-CoA <=> Crotonoyl-CoA. Reaction R10782 (SiL_0284, SiL_2419), as in step 13 of module M00375.
Step 12: Crotonoyl-CoA <=> (S)-3-Hydroxybutanoyl-CoA. Reaction R03026 (SiL_2529, SiL_0292, SiL_2207, SiL_2287), as in step 14 of module M00375.
Step 13: (S)-3-Hydroxybutanoyl-CoA <=> Acetoacetyl-CoA. Reaction R01975 (SiL_0292, SiL_2207, SiL_2287), as in step 15 of module M00375.
Step 14: Acetoacetyl-CoA <=> Acetyl-CoA. Reaction R00238 (SiL_0166, SiL_0749, SiL_0750, SiL_1463, SiL_2285, SiL_2456, SiL_2528, SiL_0278), as in step 16 of module M00375.

Reductive citrate cycle (Arnon-Buchanan cycle) (module M00173, partly present):
Step 1: Acetyl-CoA <=> Pyruvate. Reaction R01196 (SiL_0324, SiL_2402, SiL_0323, SiL_0351, SiL_2403, SiL_0325, SiL_0353, SiL_2401, SiL_0354, SiL_2400, SiL_2331, SiL_2330), as in step 1 of module M00374.
Step 2: Pyruvate <=> Phosphoenolpyruvate. Reaction R00199 (SiL_1194), as in step 2 of module M00374.
Step 3: Phosphoenolpyruvate <=> Oxaloacetate. Reaction R00345 (SiL_0068), as in step 1 of module M00168.
Step 4: Oxaloacetate <=> (S)-Malate. Reaction R00342 (SiL_2571), as in step 2 of module M00168.
Step 5: (S)-Malate <=> Fumarate. Reaction R01082 (SiL_1029), as in step 5 of module M00374.
Step 6: Fumarate <=> Succinate. Reaction R02164 (SiL_0146, SiL_0147, SiL_0148, SiL_0149), as in step 6 of module M00374.
Step 7: Succinate <=> Succinyl-CoA. Reaction R00405 (SiL_0265, SiL_0266), as in step 7 of module M00374.
Step 8: Succinyl-CoA <=> 2-Oxoglutarate. 2 Reduced ferredoxin + Succinyl-CoA + CO2 + 2 H+ <=> 2 Oxidized ferredoxin + 2-Oxoglutarate + CoA (R01197, EC 1.2.7.11, 1.2.7.3). Catalysed by 2-oxoglutarate/2-oxoacid ferredoxin oxidoreductase subunit alpha: SiL_2331; 2-oxoglutarate/2-oxoacid ferredoxin oxidoreductase subunit beta: SiL_2330.
Step 9: 2-Oxoglutarate <=> Isocitrate. Isocitrate + NADP+ <=> 2-Oxoglutarate + CO2 + NADPH + H+ (R00267, EC 1.1.1.42). Catalysed by isocitrate dehydrogenase: SiL_2641.
Step 10: Isocitrate <=> cis-Aconitate. Isocitrate <=> cis-Aconitate + H2O (R01900, EC 4.2.1.3). Catalysed by aconitate hydratase A / 2-methylisocitrate dehydratase: SiL_1014.
Step 11: cis-Aconitate <=> Citrate. Citrate <=> cis-Aconitate + H2O (R01325, EC 4.2.1.3). Catalysed by aconitate hydratase A / 2-methylisocitrate dehydratase: SiL_1014.
Step 12: Citrate <=> (3S)-Citryl-CoA. Reaction R01322. No gene is listed for this step.
Step 13: (3S)-Citryl-CoA <=> Oxaloacetate + Acetyl-CoA. Reaction R00354. No gene is listed for this step.

Semi-phosphorylative Entner-Doudoroff pathway, gluconate => glycerate-3P (module M00308, partly present):
Step 1: D-Gluconic acid <=> 2-Dehydro-3-deoxy-D-gluconate. Reaction R01538 (SiL_2014, SiL_2491), as in step 1 of module M00309.
Step 2: 2-Dehydro-3-deoxy-D-gluconate <=> 2-Dehydro-3-deoxy-6-phospho-D-gluconate. ATP + 2-Dehydro-3-deoxy-D-gluconate <=> ADP + 2-Dehydro-3-deoxy-6-phospho-D-gluconate (R01541, EC 2.7.1.178). Catalysed by 2-dehydro-3-deoxyglucono/galactono-kinase: SiL_2016.
Step 3: 2-Dehydro-3-deoxy-6-phospho-D-gluconate <=> D-Glyceraldehyde 3-phosphate + Pyruvate (R05605, EC 4.1.2.55). Catalysed by 2-dehydro-3-deoxy-phosphogluconate/2-dehydro-3-deoxy-6-phosphogalactonate aldolase: SiL_2015.
Step 4: D-Glyceraldehyde 3-phosphate <=> 3-Phospho-D-glyceroyl phosphate. D-Glyceraldehyde 3-phosphate + Orthophosphate + NAD+ <=> 3-Phospho-D-glyceroyl phosphate + NADH + H+ (R01061, EC 1.2.1.59). Catalysed by glyceraldehyde-3-phosphate dehydrogenase (NAD(P)+) (phosphorylating): SiL_1458. Alternatively: D-Glyceraldehyde 3-phosphate + Orthophosphate + NADP+ <=> 3-Phospho-D-glyceroyl phosphate + NADPH + H+ (R01063, EC 1.2.1.59). Catalysed by glyceraldehyde-3-phosphate dehydrogenase (NAD(P)+) (phosphorylating): SiL_1458.
Step 5: 3-Phospho-D-glyceroyl phosphate <=> 3-Phospho-D-glycerate. ATP + 3-Phospho-D-glycerate <=> ADP + 3-Phospho-D-glyceroyl phosphate (R01512, EC 2.7.2.3). Catalysed by phosphoglycerate kinase: SiL_1457.

Formaldehyde assimilation, serine pathway (module M00346, partly present):
Step 1: Glycine <=> L-Serine. 5,10-Methylenetetrahydrofolate + Glycine + H2O <=> Tetrahydrofolate + L-Serine (R00945, EC 2.1.2.1). Catalysed by glycine hydroxymethyltransferase: SiL_1460.
Step 2: L-Serine <=> Hydroxypyruvate. Reaction R00588. No gene is listed for this step.
Step 3: Hydroxypyruvate <=> D-Glycerate. Reaction R01388. No gene is listed for this step.
Step 4: D-Glycerate <=> 2-Phospho-D-glycerate. D-Glycerate + ATP <=> 2-Phospho-D-glycerate + ADP (R08572, EC 2.7.1.165). Catalysed by glycerate 2-kinase: SiL_1349.
Step 5: 2-Phospho-D-glycerate <=> Phosphoenolpyruvate. 2-Phospho-D-glycerate <=> Phosphoenolpyruvate + H2O (R00658, EC 4.2.1.11). Catalysed by enolase 1/2/3: SiL_1167.
Step 6: Phosphoenolpyruvate <=> Oxaloacetate. Reaction R00345 (SiL_0068), as in step 1 of module M00168.
Step 7: Oxaloacetate <=> (S)-Malate. Reaction R00342 (SiL_2571), as in step 2 of module M00168.
Step 8: (S)-Malate <=> L-Malyl-CoA. Reaction R01256. No gene is listed for this step.
Step 9: L-Malyl-CoA <=> Glyoxylate. Reaction R00473. No gene is listed for this step.
Step 10: Glyoxylate <=> Glycine. Reaction R00588. No gene is listed for this step.

Methylcitrate cycle (module M00982, partly present):
Step 1: Oxaloacetate + Propanoyl-CoA <=> 2-Methylcitrate. Reaction R00931. No gene is listed for this step.
Step 2: 2-Methylcitrate <=> 2-Methyl-trans-aconitate. Reaction R11263. No gene is listed for this step.
Step 3: 2-Methyl-trans-aconitate <=> (Z)-But-2-ene-1,2,3-tricarboxylate. Reaction R11264. No gene is listed for this step.
* Alternative to steps 2-3: 2-Methylcitrate <=> (Z)-But-2-ene-1,2,3-tricarboxylate. 2-Methylcitrate <=> (Z)-But-2-ene-1,2,3-tricarboxylate + H2O (R04424, EC 4.2.1.79). Catalysed by 2-methylcitrate dehydratase: SiL_2570.
Step 4: (Z)-But-2-ene-1,2,3-tricarboxylate <=> (2S,3R)-3-Hydroxybutane-1,2,3-tricarboxylate. (2S,3R)-3-Hydroxybutane-1,2,3-tricarboxylate <=> (Z)-But-2-ene-1,2,3-tricarboxylate + H2O (R04425, EC 4.2.1.99). Catalysed by aconitate hydratase A / 2-methylisocitrate dehydratase: SiL_1014.
Step 5: (2S,3R)-3-Hydroxybutane-1,2,3-tricarboxylate <=> Succinate. (2S,3R)-3-Hydroxybutane-1,2,3-tricarboxylate <=> Pyruvate + Succinate (R00409, EC 4.1.3.30). Catalysed by isocitrate/methylisocitrate lyase: SiL_0911; methylisocitrate lyase: SiL_2569.
Step 6: Succinate <=> Fumarate. Reaction R02164 (SiL_0146, SiL_0147, SiL_0148, SiL_0149), as in step 6 of module M00374.
Step 7: Fumarate <=> (S)-Malate. Reaction R01082 (SiL_1029), as in step 5 of module M00374.
Step 8: (S)-Malate <=> Oxaloacetate. Reaction R00342 (SiL_2571), as in step 2 of module M00168.

Pentose phosphate pathway, non-oxidative phase, fructose-6P => ribose-5P (module M00007, partly present):
Step 1: D-Fructose 6-phosphate + D-Glyceraldehyde 3-phosphate <=> D-Erythrose 4-phosphate + D-Xylulose 5-phosphate (R01067, EC 2.2.1.1). Catalysed by transketolase: SiL_1690, SiL_1691.
Step 2: D-Erythrose 4-phosphate + D-Fructose 6-phosphate <=> Sedoheptulose 7-phosphate + D-Glyceraldehyde 3-phosphate. Reaction R08575. No gene is listed for this step.
Step 3: Sedoheptulose 7-phosphate + D-Glyceraldehyde 3-phosphate <=> D-Ribose 5-phosphate + D-Xylulose 5-phosphate (R01641, EC 2.2.1.1). Catalysed by transketolase: SiL_1690, SiL_1691.
Step 4: D-Xylulose 5-phosphate <=> D-Ribulose 5-phosphate. Reaction R01529. No gene is listed for this step.
Step 5: D-Ribulose 5-phosphate <=> D-Ribose 5-phosphate. Reaction R01056 (SiL_1104), as in step 3 of module M00580.

Further reactions:
* (R)-3-Hydroxybutanoyl-CoA <=> Crotonoyl-CoA. (R)-3-Hydroxybutanoyl-CoA <=> Crotonoyl-CoA + H2O (R03027, EC 4.2.1.55). Catalysed by 3-hydroxybutyryl-CoA dehydratase: SiL_0954.
* (2S)-Ethylmalonyl-CoA <=> (2R)-Ethylmalonyl-CoA (R09979, EC 5.1.99.1). Catalysed by methylmalonyl-CoA/ethylmalonyl-CoA epimerase: SiL_0209.
* Oxaloacetate + Acetyl-CoA <=> Citrate. Citrate + CoA <=> Acetyl-CoA + H2O + Oxaloacetate (R00351, EC 2.3.3.1). Catalysed by citrate synthase: SiL_2567.
* Isocitrate <=> Oxalosuccinate. Isocitrate + NADP+ <=> Oxalosuccinate + NADPH + H+ (R01899, EC 1.1.1.42). Catalysed by isocitrate dehydrogenase: SiL_2641.
* Oxalosuccinate <=> 2-Oxoglutarate. Oxalosuccinate <=> 2-Oxoglutarate + CO2 (R00268, EC 1.1.1.42). Catalysed by isocitrate dehydrogenase: SiL_2641.
* 2-Oxoglutarate <=> L-Glutamate. L-Glutamate + NADP+ + H2O <=> 2-Oxoglutarate + Ammonia + NADPH + H+ (R00248, EC 1.4.1.3). Catalysed by glutamate dehydrogenase (NAD(P)+): SiL_0727, SiL_0765.
* D-Glyceraldehyde 3-phosphate <=> Glycerone phosphate (R01015, EC 5.3.1.1). Catalysed by triosephosphate isomerase (TIM): SiL_2564.
* D-Glyceraldehyde 3-phosphate + Glycerone phosphate <=> D-Fructose 1,6-bisphosphate. D-Fructose 1,6-bisphosphate <=> Glycerone phosphate + D-Glyceraldehyde 3-phosphate (R01068, EC 4.1.2.13). Catalysed by fructose 1,6-bisphosphate aldolase/phosphatase: SiL_1705; fructose-bisphosphate aldolase, class I: SiL_1991.
* D-Fructose 1,6-bisphosphate <=> D-Fructose 6-phosphate. D-Fructose 1,6-bisphosphate + H2O <=> D-Fructose 6-phosphate + Orthophosphate (R00762, EC 3.1.3.11). Catalysed by fructose 1,6-bisphosphate aldolase/phosphatase: SiL_1705.
* D-Erythrose 4-phosphate + Glycerone phosphate <=> Sedoheptulose 1,7-bisphosphate. Sedoheptulose 1,7-bisphosphate <=> Glycerone phosphate + D-Erythrose 4-phosphate (R01829, EC 4.1.2.13). Catalysed by fructose-bisphosphate aldolase, class I: SiL_1991.
* D-Fructose 6-phosphate <=> alpha-D-Glucose 6-phosphate. alpha-D-Glucose 6-phosphate <=> D-Fructose 6-phosphate (R13199, EC 5.3.1.9). Catalysed by glucose/mannose-6-phosphate isomerase: SiL_0091.
* alpha-D-Glucose 6-phosphate <=> beta-D-Glucose 6-phosphate (R02739, EC 5.3.1.9). Catalysed by glucose/mannose-6-phosphate isomerase: SiL_0091.
* trans-Cinnamate <=> cis-3-(3-Carboxyethenyl)-3,5-cyclohexadiene-1,2-diol. trans-Cinnamate + Oxygen + NADH + H+ <=> cis-3-(3-Carboxyethenyl)-3,5-cyclohexadiene-1,2-diol + NAD+ (R06783, EC 1.14.12.19). Catalysed by 3-phenylpropionate/trans-cinnamate dioxygenase ferredoxin reductase component: SiL_0316.
* Phenylacetic acid <=> Phenylacetyl-CoA. ATP + Phenylacetic acid + CoA <=> AMP + Diphosphate + Phenylacetyl-CoA (R02539, EC 6.2.1.30). Catalysed by phenylacetate-CoA ligase: SiL_2526.
* 5-Carboxy-2-pentenoyl-CoA <=> (3S)-3-Hydroxyadipyl-CoA. 5-Carboxy-2-pentenoyl-CoA + H2O <=> (3S)-3-Hydroxyadipyl-CoA (R06942, EC 4.2.1.17). Catalysed by enoyl-CoA hydratase: SiL_2529.
* 3-Oxoadipyl-CoA <=> Succinyl-CoA. Succinyl-CoA + Acetyl-CoA <=> CoA + 3-Oxoadipyl-CoA (R00829, EC 2.3.1.16). Catalysed by acetyl-CoA acyltransferase: SiL_0278.
* Coenzyme M 7-mercaptoheptanoylthreonine-phosphate heterodisulfide <=> Coenzyme B + Coenzyme M. Coenzyme B + Coenzyme M + 2 Oxidized ferredoxin <=> Coenzyme M 7-mercaptoheptanoylthreonine-phosphate heterodisulfide + 2 Reduced ferredoxin + 2 H+ (R11931, EC 1.8.7.3). Catalysed by heterodisulfide reductase subunit A2: SiL_0979; heterodisulfide reductase subunit B2: SiL_0976, SiL_0980; heterodisulfide reductase subunit C2: SiL_0977, SiL_0981.
* Coenzyme M 7-mercaptoheptanoylthreonine-phosphate heterodisulfide <=> Coenzyme B + Coenzyme M. Coenzyme B + Coenzyme M + 2 Coenzyme F420 + 2 Reduced ferredoxin + 2 H+ <=> Coenzyme M 7-mercaptoheptanoylthreonine-phosphate heterodisulfide + 2 Reduced coenzyme F420 + 2 Oxidized ferredoxin (R11928, EC 1.8.98.4). Catalysed by heterodisulfide reductase subunit A2: SiL_0979; heterodisulfide reductase subunit B2: SiL_0976, SiL_0980; heterodisulfide reductase subunit C2: SiL_0977, SiL_0981.
* Coenzyme M 7-mercaptoheptanoylthreonine-phosphate heterodisulfide <=> Coenzyme B + Coenzyme M. Coenzyme B + Coenzyme M + 2 Reduced ferredoxin + 2 H+ <=> Coenzyme M 7-mercaptoheptanoylthreonine-phosphate heterodisulfide + 2 Oxidized ferredoxin + 2 Hydrogen (R11943, EC 1.8.98.5). Catalysed by heterodisulfide reductase subunit A2: SiL_0979; heterodisulfide reductase subunit B2: SiL_0976, SiL_0980; heterodisulfide reductase subunit C2: SiL_0977, SiL_0981.
* Coenzyme M 7-mercaptoheptanoylthreonine-phosphate heterodisulfide <=> Coenzyme B + Coenzyme M. Coenzyme B + Coenzyme M + 2 Reduced ferredoxin + 2 CO2 + 2 H+ <=> Coenzyme M 7-mercaptoheptanoylthreonine-phosphate heterodisulfide + 2 Oxidized ferredoxin + 2 Formate (R11944, EC 1.8.98.6). Catalysed by heterodisulfide reductase subunit A2: SiL_0979; heterodisulfide reductase subunit B2: SiL_0976, SiL_0980; heterodisulfide reductase subunit C2: SiL_0977, SiL_0981.
* Acetate <=> Acetyl-CoA. ATP + Acetate + CoA <=> AMP + Diphosphate + Acetyl-CoA (R00235, EC 6.2.1.1). Catalysed by acetyl-CoA synthetase: SiL_0033, SiL_0724, SiL_0747, SiL_0756, SiL_0907, SiL_2295.
* (2R)-3-Sulfolactate <=> 3-Sulfopyruvate. (2R)-3-Sulfolactate + NAD+ <=> 3-Sulfopyruvate + NADH + H+ (R07136, EC 1.1.1.37). Catalysed by malate dehydrogenase: SiL_2571.
* L-Aspartate <=> 4-Phospho-L-aspartate. ATP + L-Aspartate <=> ADP + 4-Phospho-L-aspartate (R00480, EC 2.7.2.4). Catalysed by aspartate kinase: SiL_1199.
